One subsystem of iHsaEC21 (MSBIDynamics/HMPV-Host-VBOF), a genome-scale metabolic model of an organism or community that the file does not name: 42 reactions and 60 genes.
The model file names no subsystems; reactions are grouped by the subsystem or pathway that their identifiers have in BiGG, VMH, KEGG or MetaCyc, so a group may be only a fragment of its pathway.

1. adenylate kinase, EC 2.7.4.3
   AMP + ATP <=> 2 ADP  (CCO-CYTOSOL)
   Genes: AK5 or AK1 or AK7 or AK5
   Rhea 12975, 12973; KEGG R00127; MetaNetX MNXR95450

2. adenylate cyclase, EC 4.6.1.1
   ATP => cAMP + Diphosphate  (CCO-CYTOSOL)
   Genes: ADCY8 or ADCY6 or ADCY6 or ADCY10 or ADCY5 or ADCY2 or ADCY7 or ADCY1 or ADCY3 or ADCY9 or ADCY4
   Rhea 15389, 15390; KEGG R00089; MetaNetX MNXR95444

3. 3',5'-cyclic-nucleotide phosphodiesterase, EC 3.1.4.53, 3.1.4.17
   H2O + cAMP => H+ + AMP  (CCO-CYTOSOL)
   Genes: PDE4C or PDE1C or PDE4B or PDE3A or PDE3B or PDE8A or PDE1A or PDE8A or PDE3B or PDE8A or PDE2A or PDE7B or PDE8A or PDE11A or PDE10A or PDE8A or PDE7A or PDE4A or PDE7A or PDE8B or PDE4D or PDE1A or PDE1B
   Rhea 25278, 25280; KEGG R00191; MetaNetX MNXR95886

4. ADPribose diphosphatase, EC 3.6.1.13
   ADP-D-ribose + H2O => alpha-D-Ribose 5-phosphate + AMP + 2 H+  (CCO-CYTOSOL)
   Genes: NUDT5
   MetaNetX MNXR95480

5. cytidylate kinase (CMP), EC 2.7.4.25, 2.7.4.14
   ATP + CMP <=> CDP + ADP  (CCO-CYTOSOL)
   Genes: CMPK1
   Rhea 11603, 11601; KEGG R00512; MetaNetX MNXR97047

6. nucleoside-diphosphate kinase (ATP:CDP), EC 2.7.4.6
   ATP + CDP <=> ADP + CTP  (CCO-CYTOSOL)
   Genes: NME7 or (NME1 and NME2) or NME7 or NME3 or NME6 or (NME1 and NME2)
   Rhea 25240, 25239; KEGG R00570; MetaNetX MNXR101936

7. ribonucleoside-diphosphate reductase (CDP), EC 1.17.4.1
   a reduced thioredoxin + CDP => H2O + an oxidized thioredoxin + dCDP  (CCO-CYTOSOL)
   Genes: RRM1 and RRM2
   KEGG R02024; MetaNetX MNXR104064

8. cytidylate kinase (dCMP), EC 2.7.4.13, 2.7.4.14, 2.7.4.25
   ATP + dCMP <=> ADP + dCDP  (CCO-CYTOSOL)
   Genes: CMPK1
   Rhea 25096, 25094; KEGG R01665; MetaNetX MNXR97053

9. nucleoside-diphosphate kinase (ATP:dCDP), EC 2.7.4.6
   ATP + dCDP <=> ADP + dCTP  (CCO-CYTOSOL)
   Genes: NME6 or NME7 or NME3 or (NME1 and NME2) or (NME1 and NME2) or NME7
   Rhea 27678, 27681; KEGG R02326; MetaNetX MNXR101939

10. deoxyguanylate kinase (dGMP:ATP), EC 2.7.4.13, 2.7.4.12, 2.7.4.8
   dGMP + ATP <=> ADP + dGDP  (CCO-CYTOSOL)
   Genes: GUK1
   Rhea 12697, 12699; KEGG R02090; MetaNetX MNXR97320

11. nucleoside-diphosphate kinase (ATP:dGDP), EC 2.7.4.6
   ATP + dGDP <=> ADP + dGTP  (CCO-CYTOSOL)
   Genes: NME7 or NME6 or (NME1 and NME2) or NME7 or NME3 or (NME2 and NME1)
   Rhea 27692, 27690; KEGG R01857; MetaNetX MNXR96118

12. deoxyuridine phosphorylase, EC 2.4.2.3, 2.4.2.1, 2.4.2.4, 2.4.2.2
   2'-deoxyuridine + Phosphate <=> uracil + 2-Deoxy-D-ribose 1-phosphate  (CCO-CYTOSOL)
   Genes: PNP or UPP2
   Rhea 22825, 22824; KEGG R02484; MetaNetX MNXR97818

13. purine-nucleoside phosphorylase (Deoxyguanosine), EC 2.4.2.1, 2.4.2.4
   2'-deoxyguanosine + Phosphate <=> guanine + 2-Deoxy-D-ribose 1-phosphate  (CCO-CYTOSOL)
   Genes: PNP
   Rhea 27741, 27738; KEGG R01969; MetaNetX MNXR103346

14. thymidine phosphorylase, EC 2.4.2.4, 2.4.2.2
   thymidine + Phosphate <=> thymine + 2-Deoxy-D-ribose 1-phosphate  (CCO-CYTOSOL)
   Genes: TYMP
   Rhea 16040, 16038; KEGG R01570; MetaNetX MNXR104887

15. guanine deaminase, EC 3.5.4.3
   guanine + H2O + H+ => xanthine + Ammonium  (CCO-CYTOSOL)
   Genes: GDA
   Rhea 14665, 14667; KEGG R01676; MetaNetX MNXR100464

16. purine-nucleoside phosphorylase (Xanthosine), EC 2.4.2.1, 2.4.2.-
   xanthosine + Phosphate <=> xanthine + alpha-D-Ribose 1-phosphate  (CCO-CYTOSOL)
   Genes: PNP
   Rhea 27639, 27638; KEGG R02297; MetaNetX MNXR103349

17. purine-nucleoside phosphorylase (Adenosine), EC 2.4.2.1
   adenosine + Phosphate <=> adenine + alpha-D-Ribose 1-phosphate  (CCO-CYTOSOL)
   Genes: PNP
   Rhea 27644, 27645; KEGG R01561; MetaNetX MNXR103343

18. adenine phosphoribosyltransferase, EC 2.4.2.8, 2.4.2.7
   5-Phospho-alpha-D-ribose 1-diphosphate + adenine => AMP + Diphosphate  (CCO-CYTOSOL)
   Genes: APRT
   Rhea 16610, 16612; KEGG R00190; MetaNetX MNXR95482

19. purine-nucleoside phosphorylase (Guanosine), EC 2.4.2.15, 2.4.2.1
   guanosine + Phosphate <=> guanine + alpha-D-Ribose 1-phosphate  (CCO-CYTOSOL)
   Genes: PNP
   Rhea 13236, 13234; KEGG R02147; MetaNetX MNXR103345

20. guanine phosphoribosyltransferase, EC 2.4.2.8, 2.4.2.7, 2.4.2.22
   5-Phospho-alpha-D-ribose 1-diphosphate + guanine => GMP + Diphosphate  (CCO-CYTOSOL)
   Genes: HPRT1
   Rhea 25427, 25426; KEGG R01229; MetaNetX MNXR100409

21. guanylate kinase (GMP:ATP), EC 2.7.4.8
   GMP + ATP <=> ADP + GDP  (CCO-CYTOSOL)
   Genes: GUK1
   Rhea 20783, 20782; KEGG R00332; MetaNetX MNXR100144

22. 5'-nucleotidase (GMP), EC 3.1.3.5
   H2O + GMP => guanosine + Phosphate  (CCO-CYTOSOL)
   Genes: NT5C2
   Rhea 27715, 27716; KEGG R01227; MetaNetX MNXR100381

23. purine-nucleoside phosphorylase (Inosine), EC 2.4.2.15, 2.4.2.1
   inosine + Phosphate <=> hypoxanthine + alpha-D-Ribose 1-phosphate  (CCO-CYTOSOL)
   Genes: PNP
   Rhea 27649, 27647; KEGG R01863; MetaNetX MNXR103347

24. hypoxanthine phosphoribosyltransferase (Hypoxanthine), EC 2.4.2.8
   5-Phospho-alpha-D-ribose 1-diphosphate + hypoxanthine => IMP + Diphosphate  (CCO-CYTOSOL)
   Genes: HPRT1
   Rhea 17976, 17974; KEGG R01132; MetaNetX MNXR100752

25. 5'-nucleotidase (IMP), EC 3.1.3.5, 3.1.3.99
   H2O + IMP => inosine + Phosphate  (CCO-CYTOSOL)
   Genes: NT5C1B or NT5C2 or NT5C1B
   Rhea 27721, 27718; KEGG R01126; MetaNetX MNXR102030

26. guanylate cyclase, EC 4.6.1.2, 4.6.1.1
   GTP => 3',5'-Cyclic GMP + Diphosphate  (CCO-CYTOSOL)
   Genes: GUCY2C or NPR2 or NPR1 or (2974_AT1 and GUCY1A2) or GUCY2D or NPR2 or (GUCY1A3 and 2974_AT1) or GUCY2F or (GUCY1A3 and GUCY1B3) or (GUCY1B3 and GUCY1A2)
   Rhea 13668, 13667; KEGG R00434; MetaNetX MNXR100463

27. nucleoside-diphosphate kinase (ATP:GDP), EC 2.7.4.6
   ATP + GDP <=> ADP + GTP  (CCO-CYTOSOL)
   Genes: (NME1 and NME2) or (NME1 and NME2) or NME6 or NME7 or NME3 or NME7
   Rhea 27689, 27686; KEGG R00330; MetaNetX MNXR96119

28. nucleoside-diphosphate kinase (ATP:UDP), EC 2.7.4.6
   ATP + UDP <=> ADP + UTP  (CCO-CYTOSOL)
   Genes: (NME1 and NME2) or (NME1 and NME2) or NME3 or NME6 or NME7 or NME7
   Rhea 25101, 25098; KEGG R00156; MetaNetX MNXR101935

29. nucleoside-diphosphate kinase (ATP:dTDP), EC 2.7.4.6
   ATP + dTDP <=> ADP + dTTP  (CCO-CYTOSOL)
   Genes: NME7 or NME6 or (NME1 and NME2) or NME3 or NME7 or (NME2 and NME1)
   Rhea 27682, 27684; KEGG R02093; MetaNetX MNXR101937

30. nucleoside-diphosphate kinase (ATP:dADP), EC 2.7.4.6
   ATP + dADP <=> ADP + dATP  (CCO-CYTOSOL)
   Genes: NME6 or NME7 or (NME1 and NME2) or NME3 or NME7 or (NME2 and NME1)
   Rhea 27675, 27674; KEGG R01137; MetaNetX MNXR101940

31. 5'-nucleotidase (XMP), EC 3.1.3.5
   H2O + Xanthosine 5'-phosphate => xanthosine + Phosphate  (CCO-CYTOSOL)
   Genes: NT5C2
   Rhea 28532, 28530; KEGG R02719; MetaNetX MNXR102029

32. 5'-nucleotidase (CMP), EC 3.1.3.5, 3.1.3.91
   H2O + CMP => cytidine + Phosphate  (CCO-CYTOSOL)
   Genes: NT5C3A
   Rhea 29370, 29368; KEGG R00511; MetaNetX MNXR102034

33. cytidine kinase (ATP), EC 2.7.1.48, 2.7.1.213
   ATP + cytidine => ADP + CMP + H+  (CCO-CYTOSOL)
   Genes: UCK1 or UCK2
   Rhea 24675, 24676; KEGG R00513; MetaNetX MNXR97041

34. 5'-nucleotidase (dAMP), EC 3.1.3.5, 3.1.3.89
   H2O + dAMP => 2'-deoxyadenosine + Phosphate  (CCO-CYTOSOL)
   Genes: NT5C2
   Rhea 29371, 29374; KEGG R02088; MetaNetX MNXR102036

35. 5'-nucleotidase (AMP), EC 3.1.3.5
   H2O + AMP => adenosine + Phosphate  (CCO-CYTOSOL)
   Genes: NT5C1B or NT5C2 or NT5C1B
   Rhea 29376, 29378; KEGG R00183; MetaNetX MNXR102037

36. 5'-nucleotidase (dGMP), EC 3.1.3.5, 3.1.3.89
   H2O + dGMP => 2'-deoxyguanosine + Phosphate  (CCO-CYTOSOL)
   Genes: NT5C2 or NT5C
   Rhea 29382, 29380; KEGG R01968; MetaNetX MNXR102038

37. ribonucleoside-diphosphate reductase (GDP), EC 1.17.4.1
   a reduced thioredoxin + GDP => H2O + an oxidized thioredoxin + dGDP  (CCO-CYTOSOL)
   Genes: RRM1 and RRM2
   KEGG R02019; MetaNetX MNXR104062

38. ribonucleoside-diphosphate reductase (UDP), EC 1.17.4.1
   a reduced thioredoxin + UDP => H2O + an oxidized thioredoxin + dUDP  (CCO-CYTOSOL)
   Genes: RRM1 and RRM2
   KEGG R02018; MetaNetX MNXR104066

39. nucleoside-diphosphate kinase (ATP:dUDP), EC 2.7.4.6
   ATP + dUDP <=> ADP + dUTP  (CCO-CYTOSOL)
   Genes: NME7 or NME6 or (NME2 and NME1) or NME7 or NME3 or (NME2 and NME1)
   Rhea 28584, 28583; KEGG R02331; MetaNetX MNXR101938

40. 5'-nucleotidase (UMP), EC 3.1.3.5
   H2O + UMP => uridine + Phosphate  (CCO-CYTOSOL)
   Genes: NT5C3A
   Rhea 29362, 29360; KEGG R00963; MetaNetX MNXR102032

41. uridine kinase (ATP:Uridine), EC 2.7.1.48, 2.7.1.213
   ATP + uridine => ADP + H+ + UMP  (CCO-CYTOSOL)
   Genes: UCK1 or UCK2
   Rhea 16828, 16826; KEGG R00964; MetaNetX MNXR105162

42. UMP kinase, EC 2.7.4.4, 2.7.4.22, 2.7.4.14
   ATP + UMP <=> ADP + UDP  (CCO-CYTOSOL)
   Genes: CMPK1
   Rhea 24400, 24402; KEGG R00158; MetaNetX MNXR105118

Subsystem: Nucleotide Salvage Pathway